blankName (QuantitativeBiology/ai-hackathon-humangem): Protein modification
Organism: Homo sapiens
8 reactions and 8 genes.

1. protein-omega-N-(ADP-D-ribosyl)-L-arginine ADP-ribosylhydrolase (MAR07624), EC 3.2.2.19
   [protein]-omega-N-(ADP-D-ribosyl)-L-arginine + H2O => [protein]-L-arginine + ADP-ribose  (cytosol)
   Genes: ADPRH

2. Protein arginine iminohydrolase (MAR07622), EC 3.5.3.15
   [protein]-L-arginine + H2O => [protein]-L-citrulline + NH4+  (cytosol)
   Genes: PADI2 or PADI3 or PADI1 or PADI4 or PADI6

3. MAR09735
   [protein]-L-citrulline + H2O => [protein] + citrulline  (cytosol)

4. MAR07282
   [protein] + asparagine => [protein]-L-asparagine + H2O  (cytosol)

5. MAR07616
   [protein] + tyrosine => [protein]-L-tyrosine + H2O  (cytosol)

6. 3'-Phosphoadenylylsulfate:protein-tyrosine O-sulfotransferase (MAR07619), EC 2.8.2.20
   [protein]-L-tyrosine + PAPS <=> [protein]-tyrosine-O-sulfate + H+ + PAP  (cytosol)
   Genes: TPST2 or TPST1

7. MAR07621
   [protein] + arginine => [protein]-L-arginine + H2O  (cytosol)

8. Nomega-(ADP-D-ribosyl)-L-arginine ADP-ribosylhydrolase (MAR07626), EC 3.2.2.19
   H2O + N(omega)-(ADP-D-ribosyl)-L-arginine => ADP-ribose + arginine  (cytosol)
   Genes: ADPRH

Genes: TPST2, TPST1, PADI2, PADI3, PADI1, PADI4, PADI6, ADPRH